filtered-Reactions.tbl (DriesClose/Validation-PaRMMoSaHN): L-methionine degradation III
Organism: an organism or community that the file does not name
17 reactions and 5 genes.

- NAD + Ethanol <-> H+ + NADH + Acetaldehyde in the cytosol. Ethanol:NAD+ oxidoreductase (EC 1.1.1.1), encoded by KDHFCO_12640.
- NAD + Glycerol <-> H+ + NADH + D-Glyceraldehyde in the cytosol. Glycerol:NAD+ oxidoreductase (EC 1.1.1.1), encoded by KDHFCO_01455 or KDHFCO_01865 or KDHFCO_06540 or KDHFCO_10675 or KDHFCO_12640.
- NAD + Retinol <-> H+ + NADH + Retinal in the cytosol. Retinol:NAD+ oxidoreductase (EC 1.1.1.1), encoded by KDHFCO_12640.
- H+ + NADH + Propanal <-> NAD + Optal in the cytosol. Propane-1,3-diol:NAD+ 1-oxidoreductase (EC 1.1.1.1), encoded by KDHFCO_12640.
- NAD + 2-phenylethanol <-> H+ + NADH + alpha-Tolualdehyde in the cytosol. Phenylethylalcohol:NAD+ oxidoreductase (EC 1.1.1.1), encoded by KDHFCO_12640.
- NAD + Tyrosol <-> H+ + NADH + 4-Hydroxyphenylacetaldehyde in the cytosol. 4-Hydroxyphenylethanol:NAD+ oxidoreductase (EC 1.1.1.1), encoded by KDHFCO_12640.
- NAD + 5beta-Cholestane-3alpha,7alpha,26-triol <-> H+ + NADH + 3alpha,7alpha-Dihydroxy-5beta-cholestan-26-al in the cytosol. rxn03282 (EC 1.1.1.1), encoded by KDHFCO_12640.
- NAD + 3,4-Dihydroxyphenylethyleneglycol <-> H+ + NADH + 3,4-Dihydroxymandelaldehyde in the cytosol. 3,4-Dihydroxyphenylethyleneglycol:NAD+ oxidoreductase (EC 1.1.1.1), encoded by KDHFCO_12640.
- NAD + Isoamyl alcohol <-> H+ + NADH + 3-Methylbutanal in the cytosol. 3-Methylbutanol:NAD(P) oxidoreductase (EC 1.1.1.1), encoded by KDHFCO_12640.
- NAD + 1-Naphthalenemethanol <-> H+ + NADH + 1-Naphthaldehyde in the cytosol. 1-hydroxymethylnaphthalene:NAD+ oxidoreductase (EC 1.1.1.1), encoded by KDHFCO_12640.
- NAD + (2-Naphthyl)methanol <-> H+ + NADH + 2-Naphthaldehyde in the cytosol. (2-naphthyl)methanol:NAD+ oxidoreductase (EC 1.1.1.1), encoded by KDHFCO_12640.
- H+ + NADH + Chloral hydrate -> H2O + NAD + Trichloroethanol in the cytosol. Trichloroethanol:NAD+ oxidoreductase (EC 1.1.1.1), encoded by KDHFCO_12640.
- H+ + NADH + Aldophosphamide <-> NAD + Alcophosphamide in the cytosol. alcophosphamide:NAD+ oxidoreductase (EC 1.1.1.1), encoded by KDHFCO_12640.
- NAD + 2-Phenyl-1,3-propanediol monocarbamate <-> H+ + NADH + 3-Carbamoyl-2-phenylpropionaldehyde in the cytosol. 2-phenyl-1,3-propanediol monocarbamate:NAD+ oxidoreductase (EC 1.1.1.1), encoded by KDHFCO_12640.
- NAD + 4-Hydroxy-5-phenyltetrahydro-1,3-oxazin-2-one <-> H+ + NADH + 5-Phenyl-1,3-oxazinane-2,4-dione in the cytosol. 4-hydroxy-5-phenyltetrahydro-1,3-oxazin-2-one:NAD+ oxidoreductase (EC 1.1.1.1), encoded by KDHFCO_12640.
- NAD + trans-3-Chloro-2-propene-1-ol <-> H+ + NADH + 3-Chloroallyl aldehyde in the cytosol. trans-3-Chloro-2-propene-1-ol:NAD+ oxidoreductase (EC 1.1.1.1), encoded by KDHFCO_12640.
- NAD + cis-3-Chloro-2-propene-1-ol <-> H+ + NADH + cis-3-Chloroallyl aldehyde in the cytosol. cis-3-Chloro-2-propene-1-ol:NAD+ oxidoreductase (EC 1.1.1.1), encoded by KDHFCO_12640.

Genes: KDHFCO_12640, KDHFCO_01455, KDHFCO_01865, KDHFCO_06540, KDHFCO_10675